A KEGG organism pathway
Organism: Streptococcus pneumoniae AP200 (serotype 11A) (Prokaryotes > Bacteria > Bacilli > Streptococcus)
The steps and any description are KEGG's general ones. This genome's genes are matched to them by orthology.

## Genes
  SPAP_0016: 16S ribosomal RNA [K01977]
  SPAP_1917: 16S ribosomal RNA [K01977]
  SPAP_2029: 16S ribosomal RNA [K01977]
  SPAP_2113: 16S ribosomal RNA [K01977]
  SPAP_0018: 23S ribosomal RNA [K01980]
  SPAP_1915: 23S ribosomal RNA [K01980]
  SPAP_2027: 23S ribosomal RNA [K01980]
  SPAP_2111: 23S ribosomal RNA [K01980]
  SPAP_0019: 5S ribosomal RNA [K01985]
  SPAP_1914: 5S ribosomal RNA [K01985]
  SPAP_2026: 5S ribosomal RNA [K01985]
  SPAP_2110: 5S ribosomal RNA [K01985]
  SPAP_0832: hypothetical protein [K02945]
  SPAP_2258: hypothetical protein [K02967]
  SPAP_0264: hypothetical protein [K02982]
  SPAP_0129: hypothetical protein [K02986]
  SPAP_0275: hypothetical protein [K02988]
  SPAP_1563: hypothetical protein [K02990]
  SPAP_0319: hypothetical protein [K02992]
  SPAP_0272: hypothetical protein [K02994]
  SPAP_0342: hypothetical protein [K02996]
  SPAP_0256: hypothetical protein [K02946]
  SPAP_0283: hypothetical protein [K02948]
  SPAP_0318: hypothetical protein [K02950]
  SPAP_0282: hypothetical protein [K02952]
  SPAP_0271: hypothetical protein [K02954]
  SPAP_1635: hypothetical protein [K02956]
  SPAP_0749: hypothetical protein [K02959]
  SPAP_0267: hypothetical protein [K02961]
  SPAP_1561: hypothetical protein [K02963]
  SPAP_0261: hypothetical protein [K02965]
  SPAP_0805: hypothetical protein [K02968]
  SPAP_1445: hypothetical protein [K02970]
  SPAP_0617: hypothetical protein [K02863]
  SPAP_0260: hypothetical protein [K02886]
  SPAP_0257: hypothetical protein [K02906]
  SPAP_0258: hypothetical protein [K02926]
  SPAP_0270: hypothetical protein [K02931]
  SPAP_0273: hypothetical protein [K02933]
  SPAP_2247: hypothetical protein [K02939]
  SPAP_1385: hypothetical protein [K02864]
  SPAP_0616: hypothetical protein [K02867]
  SPAP_1384: hypothetical protein [K02935]
  SPAP_0341: hypothetical protein [K02871]
  SPAP_0268: hypothetical protein [K02874]
  SPAP_0277: hypothetical protein [K02876]
  SPAP_0265: hypothetical protein [K02878]
  SPAP_0285: hypothetical protein [K02879]
  SPAP_0274: hypothetical protein [K02881]
  SPAP_1320: hypothetical protein [K02884]
  SPAP_0993: hypothetical protein [K02887]
  SPAP_1088: hypothetical protein [K02888]
  SPAP_0263: Ribosomal protein L22 [K02890]
  SPAP_0259: hypothetical protein [K02892]
  SPAP_0269: hypothetical protein [K02895]
  SPAP_1086: hypothetical protein [K02899]
  SPAP_0456: hypothetical protein [K02902]
  SPAP_0266: hypothetical protein [K02904]
  SPAP_0276: hypothetical protein [K02907]
  SPAP_1326: hypothetical protein [K02909]
  SPAP_2184: hypothetical protein [K02911]
  SPAP_1006: hypothetical protein [K02913]
  SPAP_2037: hypothetical protein [K02913]
  SPAP_2185: hypothetical protein [K02913]
  SPAP_2005: hypothetical protein [K02914]
  SPAP_0992: hypothetical protein [K02916]
  SPAP_0281: Ribosomal protein L36 [K02919]

The pathway described above: Ribosome - Streptococcus pneumoniae AP200 (serotype 11A)
KEGG pathway snp03010
Class: Genetic Information Processing > Translation
